AGORA2 Escherichia coli KTE217: Glycine, serine, alanine, and threonine metabolism
Organism: Escherichia coli KTE217
24 reactions and 48 genes.

- 3,4-Dihydroxypyridine + O-Acetyl-L-serine ⇌ 3-(3,4-Dihydroxypyridin-1-yl)-L-alanine + Acetate + 2 H+ in the cytosol. O3-Acetyl-L-serine acetate-lyase (adding 3,4-dihydroxypyridin-1-yl), encoded by WP_001525625.1 or A179_RS04185.
- L-aspartate + ATP → 4-Phospho-L-aspartate + ADP in the cytosol. aspartate kinase, irreversible, encoded by 1181763.3.200.peg or 1181763.3.288.peg or 1181763.3.701.peg.
- L-Aspartate 4-semialdehyde + NADP+ + phosphate ⇌ 4-Phospho-L-aspartate + H+ + NADPH in the cytosol. aspartate-semialdehyde dehydrogenase (EC 1.2.1.11), encoded by 1181763.3.3211_2.peg or 1181763.3.4413_2.peg.
- Choline sulfate + H2O → Choline + H+ + sulfate in the cytosol. Choline sulfate sulfohydrolase (EC 3.1.6.6), encoded by A179_RS00405.
- Choline + NAD+ → betaine aldehyde + H+ + NADH in the cytosol. choline dehydrogenase (EC 1.1.1.-, 1.1.1.1), encoded by (A179_RS17095 or WP_001524132.1) or (WP_001058802.1 or A179_RS17030 or A179_RS01025 or WP_001524289.1 or A179_RS15605 or A179_RS12595 or WP_001314371.1 or A179_RS11690 or A179_RS20105).
- betaine aldehyde + H2O + NAD+ → glycine betaine + 2 H+ + NADH in the cytosol. betaine-aldehyde dehydrogenase (EC 1.2.1.8), encoded by A179_RS17090.
- betaine aldehyde + H2O + NADP+ → glycine betaine + 2 H+ + NADPH in the cytosol. betaine-aldehyde dehydrogenase (EC 1.2.1.8), encoded by A179_RS17090.
- L-homoserine + NAD+ ⇌ L-Aspartate 4-semialdehyde + H+ + NADH in the cytosol. homoserine dehydrogenase (NADH) (EC 1.1.1.3), encoded by 1181763.3.200_1.peg or 1181763.3.701_1.peg.
- L-homoserine + NADP+ ⇌ L-Aspartate 4-semialdehyde + H+ + NADPH in the cytosol. homoserine dehydrogenase (NADPH) (EC 1.1.1.3), encoded by 1181763.3.200.peg or 1181763.3.701.peg.
- ATP + L-homoserine → ADP + H+ + O-phosphonato-L-homoserine(2-) in the cytosol. homoserine kinase (EC 2.7.1.39), encoded by 1181763.3.702_6.peg.
- H2O + O-phosphonato-L-homoserine(2-) → phosphate + L-threonine in the cytosol. Threonine Synthase (EC 4.2.3.1), encoded by 1181763.3.703.peg.
- L-threonine → Acetaldehyde + Glycine in the cytosol. Threonine aldolase, encoded by 1181763.3.1758.peg.
- Glycine + H+ + Lipoylprotein → S-Aminomethyldihydrolipoylprotein + CO2 in the cytosol. glycine-cleavage complex (EC 1.4.4.2), encoded by A179_RS04555 or WP_001266906.1.
- S-Aminomethyldihydrolipoylprotein + 5,6,7,8-Tetrahydrofolate → Dihydrolipolprotein + 5,10-Methylenetetrahydrofolate + Ammonium in the cytosol. glycine cleavage complex (EC 2.1.2.10), encoded by (A179_RS04545 and A179_RS04550) or (WP_001028626.1 or A179_RS06690).
- Dihydrolipolprotein + NAD+ → H+ + Lipoylprotein + NADH in the cytosol. glycine-cleavage complex (EC 1.8.1.4), encoded by A179_RS18905 or (A179_RS04550 and A179_RS04555) or (unknown gene and A179_RS04550 and unknown gene).
- L-serine + 5,6,7,8-Tetrahydrofolate ⇌ Glycine + H2O + 5,10-Methylenetetrahydrofolate in the cytosol. Glycine Hydroxymethyltransferase, Reversible (EC 2.1.2.1), encoded by 1181763.3.3506.peg.
- Acetyl-CoA + Glycine ⇌ L-2-amino-3-oxobutanoic acid + CoA in the cytosol. glycine C-acetyltransferase (EC 2.3.1.29), encoded by 1181763.3.3958_5.peg or 1181763.3.4618_4.peg.
- NAD+ + L-threonine → L-2-amino-3-oxobutanoic acid + H+ + NADH in the cytosol. L-threonine dehydrogenase (EC 1.1.1.103), encoded by 1181763.3.4617.peg.
- L-threonine → 2-Oxobutanoate + Ammonium in the cytosol. L-Threonine Deaminase (EC 4.3.1.19), encoded by 1181763.3.4108_2.peg or 1181763.3.9_3.peg.
- H2O + H+ + O-Carbamoyl-L-serine ⇌ CO2 + 2 Ammonium + Pyruvate in the cytosol. O-carbamoyl-L-serine ammonia-lyase (decarboxylating; pyruvate-forming), encoded by WP_000626404.1.
- 3-Phospho-D-glycerate + NAD+ ⇌ 3-phosphonatooxypyruvate(3-) + H+ + NADH in the cytosol. 3-Phospho-D-glycerateNAD+ 2-oxidoreductase (EC 1.1.1.95), encoded by 1181763.3.15.peg or 1181763.3.1902.peg or 1181763.3.3771.peg or 1181763.3.3855.peg.
- 3-phosphonatooxypyruvate(3-) + L-glutamate → 2-Oxoglutarate + O-Phospho-L-serine in the cytosol. Phosphoserine Transaminase (EC 2.6.1.52), encoded by 1181763.3.1795_2.peg.
- H2O + O-Phospho-L-serine → phosphate + L-serine in the cytosol. Phosphoserine Phosphatase (L-Serine) (EC 3.1.3.3), encoded by 1181763.3.3516_6.peg or 1181763.3.684_4.peg.
- D-serine → Ammonium + Pyruvate in the cytosol. d_Serine deaminase (EC 4.3.1.18), encoded by A179_RS07235 or WP_001525251.1.

Genes: WP_001525625.1, A179_RS04185, 1181763.3.3211_2.peg, 1181763.3.4413_2.peg, 1181763.3.200.peg, 1181763.3.288.peg, 1181763.3.701.peg, A179_RS17090, A179_RS17095, WP_001524132.1, WP_001058802.1, A179_RS17030, A179_RS01025, WP_001524289.1, A179_RS15605, A179_RS12595, WP_001314371.1, A179_RS11690, A179_RS20105, A179_RS00405, A179_RS04555, WP_001266906.1, A179_RS04545, A179_RS04550, WP_001028626.1, A179_RS06690, A179_RS18905, 1181763.3.3506.peg, 1181763.3.3958_5.peg, 1181763.3.4618_4.peg, 1181763.3.200_1.peg, 1181763.3.701_1.peg, 1181763.3.702_6.peg, WP_000626404.1, 1181763.3.15.peg, 1181763.3.1902.peg, 1181763.3.3771.peg, 1181763.3.3855.peg, 1181763.3.1795_2.peg, 1181763.3.3516_6.peg, 1181763.3.684_4.peg, A179_RS07235, WP_001525251.1, 1181763.3.1758.peg, 1181763.3.4617.peg, 1181763.3.4108_2.peg, 1181763.3.9_3.peg, 1181763.3.703.peg